Methane metabolism in Nitratifractor salsuginis DSM 16511
Subsystem of KBase model GCF_000186245.1, a genome-scale metabolic model of Nitratifractor salsuginis DSM 16511. It holds 4 reactions and 5 genes.
The model file names no subsystems; reactions are grouped by the subsystem or pathway that their identifiers have in BiGG, VMH, KEGG or MetaCyc, so a group may be only a fragment of its pathway.

reaction | equation | compartment | EC | gene rule | PMID
rxn03644_c0: D-arabino-hex-3-ulose-6-phosphate isomerase | D-arabino-6-Phospho-hex-3-ulose <-> D-fructose-6-phosphate | cytosol | 5.3.1.27 | NITSA_RS08395 | -
rxn00545_c0: ATP:D-fructose-6-phosphate 1-phosphotransferase | ATP + D-fructose-6-phosphate <-> ADP + H+ + D-fructose-1,6-bisphosphate | cytosol | 2.7.1.11 | NITSA_RS05135 | -
rxn00549_c0: D-Fructose-1,6-bisphosphate 1-phosphohydrolase | H2O + D-fructose-1,6-bisphosphate -> Phosphate + D-fructose-6-phosphate | cytosol | 3.1.3.11 | NITSA_RS05560 | -
rxn00786_c0: D-fructose-1,6-bisphosphate D-glyceraldehyde-3-phosphate-lyase (glycerone-phosphate-forming) | D-fructose-1,6-bisphosphate <-> Glycerone-phosphate + Glyceraldehyde3-phosphate | cytosol | 4.1.2.13 | NITSA_RS06920 or NITSA_RS04935 | -